SRR9222001.asm1 (Gibbons-Lab/2021_microbiome_course_data): Lysine biosynthesis
Organism: an organism or community that the file does not name
6 reactions and 5 genes.
The model file names no subsystems; reactions are grouped by the subsystem or pathway that their identifiers have in BiGG, VMH, KEGG or MetaCyc, so a group may be only a fragment of its pathway.

- 2,3-Dihydrodipicolinate + H+ + NADH -> NAD+ + 2,3,4,5-Tetrahydrodipicolinate in the cytosol. Dihydrodipicolinate reductase (NADH) reversible (EC 1.3.1.26), encoded by k141_215_14.
- Acetyl-CoA + H2O + 2,3,4,5-Tetrahydrodipicolinate <-> CoA + N-Acetyl-L-2-amino-6-oxopimelate in the cytosol. L-2,3,4,5-tetrahydrodipicolinate N2-acetyltransferase (EC 2.3.1.-, 2.3.1.89), encoded by k141_223_48 or k141_387_63.
- L-Glutamate + N-Acetyl-L-2-amino-6-oxopimelate <-> 2-Oxoglutarate + N6-Acetyl-LL-2,6-diaminoheptanedioate in the cytosol. E N-acetyl-L,L-diaminopimelate aminotransferase (EC 2.6.1.-), encoded by k141_223_85.
- Acetyl-CoA + 2-Oxoglutarate + H2O + 2 H+ <-> CoA + 2 Hydroxybutane 1 2 4 tricarboxylate C7H7O7 in the cytosol. AACT, encoded by k141_238_3.
- 2 Hydroxybutane 1 2 4 tricarboxylate C7H7O7 <-> Homoisocitrate C7H7O7 in the cytosol. HCITI, no gene assigned.
- Homoisocitrate C7H7O7 + NAD+ <-> 2 Oxoadipate + CO2 + 3 H+ + NADH in the cytosol. HICITD, encoded by k141_238_3.